One subsystem of Roseibacterium-elongatum (paromita98/RECONSTRUCTION-OF-GENOME-SCALE-METABOLIC-MODEL), a genome-scale metabolic model of Roseicyclus elongatus: 4 reactions and 10 genes.

1. S-Adenosyl-L-methionine:L-methionine S-methyltransferase, EC 2.1.1.12
   L-Methionine + S-Adenosyl-L-methionine <-> S-Adenosyl-homocysteine + S-Methyl-L-methionine  (cytosol)

2. p-cumic alcohol:NAD+ oxidoreductase, EC 1.2.1.8
   H2O + Betaine aldehyde + NAD -> 2 H+ + NADH + BET  (cytosol)
   Genes: NZ_CP004372_1_107631_106252 or NZ_CP004372_1_1262262_1260847 or NZ_CP004372_1_1425931_1427523 or NZ_CP004372_1_1632611_1631493 or NZ_CP004372_1_2197065_2195413 or NZ_CP004372_1_2198510_2197071 or NZ_CP004372_1_2980606_2982090 or NZ_CP004372_1_3537424_3536006 or NZ_CP004372_1_561563_560139 or NZ_CP004372_1_776110_774680

3. p-Cumic alcohol:NADP+ oxidoreductase, EC 1.2.1.8
   H2O + Betaine aldehyde + NADP <-> 2 H+ + NADPH + BET  (cytosol)
   Genes: NZ_CP004372_1_107631_106252 or NZ_CP004372_1_1262262_1260847 or NZ_CP004372_1_1425931_1427523 or NZ_CP004372_1_1632611_1631493 or NZ_CP004372_1_2197065_2195413 or NZ_CP004372_1_2198510_2197071 or NZ_CP004372_1_2980606_2982090 or NZ_CP004372_1_3537424_3536006 or NZ_CP004372_1_561563_560139 or NZ_CP004372_1_776110_774680

4. S-Adenosyl-L-methionine:L-methionine S-methyltransferase, EC 2.1.1.12
   S-Adenosyl-L-methionine + Selenomethionine -> S-Adenosyl-homocysteine + Se-Methylselenomethionine  (cytosol)

Genes: NZ_CP004372_1_107631_106252, NZ_CP004372_1_1262262_1260847, NZ_CP004372_1_1425931_1427523, NZ_CP004372_1_1632611_1631493, NZ_CP004372_1_2197065_2195413, NZ_CP004372_1_2198510_2197071, NZ_CP004372_1_2980606_2982090, NZ_CP004372_1_3537424_3536006, NZ_CP004372_1_561563_560139, NZ_CP004372_1_776110_774680

Subsystem: dimethylsulfoniopropanoate biosynthesis II (Spartina)